Glycine, serine, alanine, and threonine metabolism in Streptomyces coelicolor A3(2)
Subsystem of modelS_change4_glutamate_glutamine_130917_rev_GLUDxi_GLUDyi (tjasakumelj/gem_sco), a genome-scale metabolic model of Streptomyces coelicolor A3(2). It holds 3 reactions and 4 genes.
The model file names no subsystems; reactions are grouped by the subsystem or pathway that their identifiers have in BiGG, VMH, KEGG or MetaCyc, so a group may be only a fragment of its pathway.

reaction | equation | compartment | EC | gene rule | PMID
glycine hydroxymethyltransferase | 5,6,7,8-Tetrahydrofolate + L-Serine → H2O + Glycine + 5,10-Methylenetetrahydrofolate | cytoplasm | - | SCO4837 or SCO5470 or SCO5364 | -
L-allo-Threonine Aldolase | L-Allo-threonine → Acetaldehyde + Glycine | cytoplasm | - | SCO1087 or SCO4837 or SCO5470 or SCO5364 | -
Threonine aldolase | L-Threonine → Acetaldehyde + Glycine | cytoplasm | - | SCO1087 or SCO4837 or SCO5470 or SCO5364 | -

Genes: SCO4837, SCO5470, SCO5364, SCO1087